One subsystem of Lactobacillus gastricus PS3 (Tjmoutinho/Lactobacillus), a genome-scale metabolic model of Limosilactobacillus gastricus PS3: 9 reactions and 9 genes.
The model file names no subsystems; reactions are grouped by the subsystem or pathway that their identifiers have in BiGG, VMH, KEGG or MetaCyc, so a group may be only a fragment of its pathway.

1. ATP:(R)-mevalonate 5-phosphotransferase, EC 2.7.1.36
   ATP + Mevalonic acid <=> ADP + H+ + 5-phosphomevalonate  (cytosol)
   Genes: 1144300_._3_._peg_._1003 or (1144300_._3_._peg_._115 or 1144300_._3_._peg_._937)

2. ATP:(R)-5-phosphomevalonate phosphotransferase, EC 2.7.4.2
   ATP + H+ + 5-phosphomevalonate <=> ADP + 5-diphosphomevalonate  (cytosol)
   Genes: 1144300_._3_._peg_._1005

3. ATP:(R)-5-diphosphomevalonate carboxy-lyase (adding ATP; isopentenyl-diphosphate-forming), EC 4.1.1.33
   ATP + 5-diphosphomevalonate => ADP + Phosphate + CO2 + Isopentenyldiphosphate  (cytosol)
   Genes: 1144300_._3_._peg_._1004

4. Isopentenyl-diphosphate delta3-delta2-isomerase, EC 5.3.3.2
   Isopentenyldiphosphate <=> DMAPP  (cytosol)
   Genes: 1144300_._3_._peg_._1006

5. Dimethylallyl-diphosphate:isopentenyl-diphosphate, EC 2.5.1.1
   Isopentenyldiphosphate + DMAPP => PPi + H+ + Geranyldiphosphate  (cytosol)
   Genes: 1144300_._3_._peg_._842

6. Geranyl-diphosphate:isopentenyl-diphosphate geranyltrans-transferase, EC 2.5.1.10
   Isopentenyldiphosphate + Geranyldiphosphate => PPi + H+ + Farnesyldiphosphate  (cytosol)
   Genes: 1144300_._3_._peg_._842 or 1144300_._3_._peg_._842

7. Undecaprenyl diphosphate synthase, EC 2.5.1.31
   8 Isopentenyldiphosphate + Farnesyldiphosphate <=> 8 PPi + 8 H+ + Bactoprenyl diphosphate  (cytosol)
   Genes: 1144300_._3_._peg_._1636

8. (2E,6E)-farnesyl-diphosphate:isopentenyl-diphosphate farnesyltranstransferase (adding 3 isopentenyl units), EC 2.5.1.83
   3 Isopentenyldiphosphate + Farnesyldiphosphate => 3 PPi + 3 H+ + all-trans-Hexaprenyl diphosphate  (cytosol)

9. (R)-Mevalonate:NAD+ oxidoreductase (CoA-acetylating), EC 1.1.1.88
   2 NAD + CoA + Mevalonic acid <=> 2 NADH + 2 H+ + HMG-CoA  (cytosol)
   Genes: 1144300_._3_._peg_._486

Genes: 1144300_._3_._peg_._1006, 1144300_._3_._peg_._1004, 1144300_._3_._peg_._1003, 1144300_._3_._peg_._115, 1144300_._3_._peg_._937, 1144300_._3_._peg_._486, 1144300_._3_._peg_._842, 1144300_._3_._peg_._1005, 1144300_._3_._peg_._1636

Subsystem: Terpenoid backbone biosynthesis